Metabolic pathways - Delftia sp. HK171 (part 4 of 8)
KEGG pathway dhk01100
Organism: Delftia sp. HK171 (Prokaryotes > Bacteria > Betaproteobacteria > Delftia)
Derived from the reference map by orthology, which does not show that the pathway is active here.

## Pentose phosphate pathway (Pentose phosphate cycle) (module M00004, partly present)
(10) alpha-D-Glucose 6-phosphate <=> beta-D-Glucose 6-phosphate (R02739, EC 5.1.3.15, 5.3.1.9). Catalysed by glucose-6-phosphate 1-epimerase: BO996_25670; glucose-6-phosphate isomerase: BO996_26080, BO996_26535.

## Heme biosynthesis, plants and bacteria, glutamate => heme (module M00121, partly present)
(1) L-Glutamate <=> L-Glutamyl-tRNA(Glu). tRNA(Glu) + L-Glutamate + ATP <=> L-Glutamyl-tRNA(Glu) + Diphosphate + AMP (R05578, EC 6.1.1.17). Catalysed by glutamyl-tRNA synthetase: BO996_21735.
(2) L-Glutamyl-tRNA(Glu) <=> (S)-4-Amino-5-oxopentanoate. L-Glutamyl-tRNA(Glu) + NADPH + H+ <=> (S)-4-Amino-5-oxopentanoate + tRNA(Glu) + NADP+ (R04109, EC 1.2.1.70). Catalysed by glutamyl-tRNA reductase: BO996_25490.
(3) (S)-4-Amino-5-oxopentanoate <=> 5-Aminolevulinate. 5-Aminolevulinate <=> (S)-4-Amino-5-oxopentanoate (R02272, EC 5.4.3.8). Catalysed by glutamate-1-semialdehyde 2,1-aminomutase: BO996_07870.
(4) 5-Aminolevulinate <=> Porphobilinogen. 2 5-Aminolevulinate <=> Porphobilinogen + 2 H2O (R00036, EC 4.2.1.24). Catalysed by porphobilinogen synthase: BO996_01045.
(5) Porphobilinogen <=> Hydroxymethylbilane. Reaction R00084. No gene is listed for this step.
(6) Hydroxymethylbilane <=> Uroporphyrinogen III. Hydroxymethylbilane <=> Uroporphyrinogen III + H2O (R03165, EC 4.2.1.75). Catalysed by uroporphyrinogen-III synthase: BO996_10405.
(7) Uroporphyrinogen III <=> Coproporphyrinogen III. Uroporphyrinogen III <=> Coproporphyrinogen III + 4 CO2 (R03197, EC 4.1.1.37). Catalysed by uroporphyrinogen decarboxylase: BO996_00430.
(8) Coproporphyrinogen III <=> Protoporphyrinogen IX. Coproporphyrinogen III + Oxygen <=> Protoporphyrinogen IX + 2 CO2 + 2 H2O (R03220, EC 1.3.3.3). Catalysed by coproporphyrinogen III oxidase: BO996_15940. Alternatively: Coproporphyrinogen III + 2 S-Adenosyl-L-methionine <=> Protoporphyrinogen IX + 2 CO2 + 2 L-Methionine + 2 5'-Deoxyadenosine (R06895, EC 1.3.98.3). Catalysed by oxygen-independent coproporphyrinogen III oxidase: BO996_12840.
(9) Protoporphyrinogen IX <=> Protoporphyrin. Protoporphyrinogen IX + 3 Acceptor <=> Protoporphyrin + 3 Reduced acceptor (R12605, EC 1.3.99.-). Catalysed by protoporphyrinogen IX oxidase: BO996_01040.
(10) Protoporphyrin <=> Heme. Protoporphyrin + Fe2+ <=> Heme + 2 H+ (R00310, EC 4.98.1.1). Catalysed by protoporphyrin/coproporphyrin ferrochelatase: BO996_12070.

## Glycolysis (Embden-Meyerhof pathway), glucose => pyruvate (module M00001, partly present)
(1) alpha-D-Glucose <=> alpha-D-Glucose 6-phosphate. Reaction R01786 or R02189 or R09085. No gene is listed for this step.
(2) alpha-D-Glucose 6-phosphate <=> D-Fructose 6-phosphate. Reaction R13199 (BO996_26080, BO996_26535), as in step 9 of module M00004.
(3) D-Fructose 6-phosphate <=> D-Fructose 1,6-bisphosphate. ATP + D-Fructose 6-phosphate <=> ADP + D-Fructose 1,6-bisphosphate (R00756, EC 2.7.1.11). Catalysed by ATP-dependent phosphofructokinase / diphosphate-dependent phosphofructokinase: BO996_24275.
(4) D-Fructose 1,6-bisphosphate <=> Glycerone phosphate + D-Glyceraldehyde 3-phosphate. Reaction R01068 (BO996_04735), as in step 7 of module M00003.
(5) Glycerone phosphate <=> D-Glyceraldehyde 3-phosphate. Reaction R01015 (BO996_23910), as in step 6 of module M00003.
(6) D-Glyceraldehyde 3-phosphate <=> 3-Phospho-D-glyceroyl phosphate. Reaction R01061 (BO996_04755), as in step 5 of module M00003.
(7) 3-Phospho-D-glyceroyl phosphate <=> 3-Phospho-D-glycerate. Reaction R01512 (BO996_04210), as in step 4 of module M00003.
(8) 3-Phospho-D-glycerate <=> 2-Phospho-D-glycerate. Reaction R01518 (gpmA, BO996_06315), as in step 3 of module M00003.
(9) 2-Phospho-D-glycerate <=> Phosphoenolpyruvate. Reaction R00658 (BO996_15375, BO996_23550), as in step 2 of module M00003.
(10) Phosphoenolpyruvate <=> Pyruvate. ATP + Pyruvate <=> ADP + Phosphoenolpyruvate (R00200, EC 2.7.1.40). Catalysed by pyruvate kinase: BO996_04710.

## Methionine biosynthesis, aspartate => homoserine => methionine (module M00017, partly present)
(1) L-Aspartate <=> 4-Phospho-L-aspartate. Reaction R00480 (BO996_11755), as in step 1 of module M00016.
(2) 4-Phospho-L-aspartate <=> L-Aspartate 4-semialdehyde. Reaction R02291 (BO996_24195), as in step 2 of module M00016.
(3) L-Aspartate 4-semialdehyde <=> L-Homoserine. Reaction R01773 (BO996_24095), as in step 3 of module M00018. Alternatively: Reaction R01775 (BO996_24095), as in step 3 of module M00018.
(4) L-Homoserine <=> O-Succinyl-L-homoserine. Succinyl-CoA + L-Homoserine <=> CoA + O-Succinyl-L-homoserine (R01777, EC 2.3.1.46). Catalysed by homoserine O-acetyltransferase/O-succinyltransferase: BO996_03065.
(5) O-Succinyl-L-homoserine <=> L-Cystathionine. Reaction R03260. No gene is listed for this step.
(6) From the product of step 3: L-Homoserine <=> O-Phospho-L-homoserine. Reaction R01771 (BO996_24720), as in step 4 of module M00018.
(7) O-Phospho-L-homoserine <=> L-Cystathionine. Reaction R13363. No gene is listed for this step.
(8) L-Cystathionine <=> L-Homocysteine. L-Cystathionine + H2O <=> L-Homocysteine + Ammonia + Pyruvate (R01286, EC 4.4.1.13). Catalysed by cysteine-S-conjugate beta-lyase: BO996_01585, BO996_18480, BO996_27040.
(9) L-Homocysteine <=> L-Methionine. 5-Methyltetrahydrofolate + L-Homocysteine <=> Tetrahydrofolate + L-Methionine (R00946, EC 2.1.1.13). Catalysed by 5-methyltetrahydrofolate--homocysteine methyltransferase: BO996_02150. Alternatively: 5-Methyltetrahydropteroyltri-L-glutamate + L-Homocysteine <=> Tetrahydropteroyltri-L-glutamate + L-Methionine (R04405, EC 2.1.1.14). Catalysed by 5-methyltetrahydropteroyltriglutamate--homocysteine methyltransferase: BO996_12015.

## Reductive citrate cycle (Arnon-Buchanan cycle) (module M00173, partly present)
(1) Acetyl-CoA <=> Pyruvate. Reaction R01196 or R10866. No gene is listed for this step.
(2) Pyruvate <=> Phosphoenolpyruvate. ATP + Pyruvate + H2O <=> AMP + Phosphoenolpyruvate + Orthophosphate (R00199, EC 2.7.9.2). Catalysed by pyruvate, water dikinase: BO996_23335.
(3) Phosphoenolpyruvate <=> Oxaloacetate. Orthophosphate + Oxaloacetate <=> H2O + Phosphoenolpyruvate + CO2 (R00345, EC 4.1.1.31). Catalysed by phosphoenolpyruvate carboxylase: BO996_10415.
(4) Oxaloacetate <=> (S)-Malate. Reaction R00342 (BO996_11345), as in step 10 of module M00009.
(5) (S)-Malate <=> Fumarate. Reaction R01082 (BO996_12605, fumC, BO996_12610), as in step 9 of module M00009.
(6) Fumarate <=> Succinate. Reaction R02164 (BO996_11325, BO996_11320, BO996_11335, BO996_11330), as in step 8 of module M00009.
(7) Succinate <=> Succinyl-CoA. Reaction R00405 (BO996_04405, BO996_04410), as in step 7 of module M00009.
(8) Succinyl-CoA <=> 2-Oxoglutarate. Reaction R01197. No gene is listed for this step.
(9) 2-Oxoglutarate <=> Isocitrate. Reaction R00267 (BO996_16540, BO996_16620), as in step 3 of module M00009.
(10) Isocitrate <=> cis-Aconitate. Reaction R01900 (BO996_11365, BO996_20635), as in step 2 of module M00009.
(11) cis-Aconitate <=> Citrate. Reaction R01325 (BO996_11365, BO996_20635), as in step 2 of module M00009.
(12) Citrate <=> (3S)-Citryl-CoA. Reaction R01322. No gene is listed for this step.
(13) (3S)-Citryl-CoA <=> Oxaloacetate + Acetyl-CoA. Reaction R00354. No gene is listed for this step.

## Photorespiration (module M00532, partly present)
(1) D-Ribulose 1,5-bisphosphate <=> 2-Phosphoglycolate + 3-Phospho-D-glycerate. Reaction R03140. No gene is listed for this step.
(2) 2-Phosphoglycolate <=> Glycolate. 2-Phosphoglycolate + H2O <=> Glycolate + Orthophosphate (R01334, EC 3.1.3.18). Catalysed by phosphoglycolate phosphatase: BO996_03755, BO996_24400.
(3) Glycolate + Oxygen <=> Glyoxylate + Hydrogen peroxide (R00475, EC 1.1.3.15). Catalysed by glycolate dehydrogenase FAD-linked subunit: BO996_05495; glycolate dehydrogenase FAD-binding subunit: BO996_01455; glycolate dehydrogenase iron-sulfur subunit: BO996_01445.
(4) Hydrogen peroxide => Oxygen. 2 Hydrogen peroxide <=> Oxygen + 2 H2O (R00009, EC 1.11.1.6). Catalysed by catalase: BO996_19040, BO996_19475.
(5) From the product of step 3: Glyoxylate + L-Glutamate <=> 2-Oxoglutarate + Glycine. Glycine + 2-Oxoglutarate <=> Glyoxylate + L-Glutamate (R00372, EC 2.6.1.44, 2.6.1.-). Catalysed by alanine-glyoxylate transaminase / serine-glyoxylate transaminase / serine-pyruvate transaminase: BO996_14135; 2-aminoadipate transaminase: BO996_13060, BO996_26475.
* Alternative to step 5: Glyoxylate <=> Glycine. L-Alanine + Glyoxylate <=> Pyruvate + Glycine (R00369, EC 2.6.1.44, 2.6.1.-). Catalysed by alanine-glyoxylate transaminase / serine-glyoxylate transaminase / serine-pyruvate transaminase: BO996_14135; 2-aminoadipate transaminase: BO996_13060, BO996_26475.
(6) Glycine <=> L-Serine. 5,10-Methylenetetrahydrofolate + Glycine + H2O <=> Tetrahydrofolate + L-Serine (R00945, EC 2.1.2.1). Catalysed by glycine hydroxymethyltransferase: glyA (BO996_16865), BO996_16890, glyA (BO996_22740).
(7) L-Serine + Glyoxylate <=> Hydroxypyruvate + Glycine (R00588, EC 2.6.1.45). Catalysed by alanine-glyoxylate transaminase / serine-glyoxylate transaminase / serine-pyruvate transaminase: BO996_14135.
(8) Hydroxypyruvate <=> D-Glycerate. D-Glycerate + NAD+ <=> Hydroxypyruvate + NADH + H+ (R01388, EC 1.1.1.81). Catalysed by glyoxylate/hydroxypyruvate/2-ketogluconate reductase: BO996_21530; glyoxylate/hydroxypyruvate reductase: BO996_07165, BO996_26350, BO996_28025. Alternatively: D-Glycerate + NADP+ <=> Hydroxypyruvate + NADPH + H+ (R01392, EC 1.1.1.79, 1.1.1.81). Catalysed by glyoxylate/hydroxypyruvate/2-ketogluconate reductase: BO996_21530; glyoxylate/hydroxypyruvate reductase: BO996_07165, BO996_26350, BO996_28025.
(9) D-Glycerate <=> 3-Phospho-D-glycerate. Reaction R01514. No gene is listed for this step.
(10) From the product of step 7: Glycine <=> Ammonia. Reaction R01221 (BO996_19405, BO996_15795, BO996_18175, BO996_18385, gcvT, BO996_19400), as in step 4 of module M00621.

## Pimeloyl-ACP biosynthesis, BioC-BioH pathway, malonyl-ACP => pimeloyl-ACP (module M00572, partly present)
(1) Malonyl-[acyl-carrier protein] <=> Malonyl-[acp] methyl ester. S-Adenosyl-L-methionine + Malonyl-[acyl-carrier protein] <=> S-Adenosyl-L-homocysteine + Malonyl-[acp] methyl ester (R09543, EC 2.1.1.197). Catalysed by malonyl-CoA O-methyltransferase: BO996_08180.
(2) Malonyl-[acp] methyl ester <=> 3-Ketoglutaryl-[acp] methyl ester. Malonyl-[acp] methyl ester + Malonyl-[acyl-carrier protein] <=> 3-Ketoglutaryl-[acp] methyl ester + CO2 + Acyl-carrier protein (R10115, EC 2.3.1.179, 2.3.1.41). Catalysed by 3-oxoacyl-[acyl-carrier-protein] synthase I: BO996_06490, BO996_14825; 3-oxoacyl-[acyl-carrier-protein] synthase II: BO996_14840, BO996_24340, BO996_26550.
(3) 3-Ketoglutaryl-[acp] methyl ester <=> 3-Hydroxyglutaryl-[acp] methyl ester. 3-Ketoglutaryl-[acp] methyl ester + NADPH + H+ <=> 3-Hydroxyglutaryl-[acp] methyl ester + NADP+ (R10116, EC 1.1.1.100). Catalysed by 3-oxoacyl-[acyl-carrier protein] reductase: BO996_09725, BO996_14835, BO996_20450, fabG, BO996_25060, BO996_25910.
(4) 3-Hydroxyglutaryl-[acp] methyl ester <=> Enoylglutaryl-[acp] methyl ester. 3-Hydroxyglutaryl-[acp] methyl ester <=> Enoylglutaryl-[acp] methyl ester + H2O (R10117, EC 4.2.1.59). Catalysed by 3-hydroxyacyl-[acyl-carrier-protein] dehydratase: BO996_22630.
(5) Enoylglutaryl-[acp] methyl ester <=> Glutaryl-[acp] methyl ester. Enoylglutaryl-[acp] methyl ester + NADPH + H+ <=> Glutaryl-[acp] methyl ester + NADP+ (R10118, EC 1.3.1.10). Catalysed by enoyl-[acyl-carrier protein] reductase I: BO996_03855, BO996_13690.
(6) Glutaryl-[acp] methyl ester <=> 3-Ketopimeloyl-[acp] methyl ester. Glutaryl-[acp] methyl ester + Malonyl-[acyl-carrier protein] <=> 3-Ketopimeloyl-[acp] methyl ester + CO2 + Acyl-carrier protein (R10119, EC 2.3.1.179, 2.3.1.41). Catalysed by 3-oxoacyl-[acyl-carrier-protein] synthase I: BO996_06490, BO996_14825; 3-oxoacyl-[acyl-carrier-protein] synthase II: BO996_14840, BO996_24340, BO996_26550.
(7) 3-Ketopimeloyl-[acp] methyl ester <=> 3-Hydroxypimeloyl-[acp] methyl ester. 3-Ketopimeloyl-[acp] methyl ester + NADPH + H+ <=> 3-Hydroxypimeloyl-[acp] methyl ester + NADP+ (R10120, EC 1.1.1.100). Catalysed by 3-oxoacyl-[acyl-carrier protein] reductase: BO996_09725, BO996_14835, BO996_20450, fabG, BO996_25060, BO996_25910.
(8) 3-Hydroxypimeloyl-[acp] methyl ester <=> Enoylpimeloyl-[acp] methyl ester. 3-Hydroxypimeloyl-[acp] methyl ester <=> Enoylpimeloyl-[acp] methyl ester + H2O (R10121, EC 4.2.1.59). Catalysed by 3-hydroxyacyl-[acyl-carrier-protein] dehydratase: BO996_22630.
(9) Enoylpimeloyl-[acp] methyl ester <=> Pimeloyl-[acyl-carrier protein] methyl ester. Enoylpimeloyl-[acp] methyl ester + NADPH + H+ <=> Pimeloyl-[acyl-carrier protein] methyl ester + NADP+ (R10122, EC 1.3.1.10). Catalysed by enoyl-[acyl-carrier protein] reductase I: BO996_03855, BO996_13690.
(10) Pimeloyl-[acyl-carrier protein] methyl ester <=> Pimeloyl-[acyl-carrier protein]. Reaction R09725. No gene is listed for this step.

## KDO2-lipid A biosynthesis, Raetz pathway, LpxL-LpxM type (module M00060, partly present)
(1) UDP-N-acetyl-alpha-D-glucosamine <=> UDP-3-O-(3-hydroxytetradecanoyl)-N-acetylglucosamine. (3R)-3-Hydroxytetradecanoyl-[acyl-carrier protein] + UDP-N-acetyl-alpha-D-glucosamine <=> Acyl-carrier protein + UDP-3-O-(3-hydroxytetradecanoyl)-N-acetylglucosamine (R04567, EC 2.3.1.129). Catalysed by UDP-N-acetylglucosamine acyltransferase: BO996_22625.
(2) UDP-3-O-(3-hydroxytetradecanoyl)-N-acetylglucosamine <=> UDP-3-O-(3-hydroxytetradecanoyl)-D-glucosamine. UDP-3-O-(3-hydroxytetradecanoyl)-N-acetylglucosamine + H2O <=> UDP-3-O-(3-hydroxytetradecanoyl)-D-glucosamine + Acetate (R04587, EC 3.5.1.108). Catalysed by UDP-3-O-[3-hydroxymyristoyl] N-acetylglucosamine deacetylase: BO996_07430.
(3) UDP-3-O-(3-hydroxytetradecanoyl)-D-glucosamine <=> UDP-2,3-bis(3-hydroxytetradecanoyl)glucosamine. UDP-3-O-(3-hydroxytetradecanoyl)-D-glucosamine + (3R)-3-Hydroxytetradecanoyl-[acyl-carrier protein] <=> UDP-2,3-bis(3-hydroxytetradecanoyl)glucosamine + Acyl-carrier protein (R04550, EC 2.3.1.191). Catalysed by UDP-3-O-[3-hydroxymyristoyl] glucosamine N-acyltransferase: BO996_22635.
(4) UDP-2,3-bis(3-hydroxytetradecanoyl)glucosamine <=> Lipid X. UDP-2,3-bis(3-hydroxytetradecanoyl)glucosamine + H2O <=> UMP + Lipid X (R04549, EC 3.6.1.54). Catalysed by UDP-2,3-diacylglucosamine hydrolase: BO996_11715.
(5) UDP-2,3-bis(3-hydroxytetradecanoyl)glucosamine + Lipid X <=> Lipid A disaccharide. UDP-2,3-bis(3-hydroxytetradecanoyl)glucosamine + Lipid X <=> UDP + Lipid A disaccharide (R04606, EC 2.4.1.182). Catalysed by lipid-A-disaccharide synthase: BO996_22620.
(6) Lipid A disaccharide <=> 2,3,2'3'-Tetrakis(3-hydroxytetradecanoyl)-D-glucosaminyl-1,6-beta-D-glucosamine 1,4'-bisphosphate. ATP + Lipid A disaccharide <=> ADP + 2,3,2'3'-Tetrakis(3-hydroxytetradecanoyl)-D-glucosaminyl-1,6-beta-D-glucosamine 1,4'-bisphosphate (R04657, EC 2.7.1.130). Catalysed by tetraacyldisaccharide 4'-kinase: BO996_16120.
(7) 2,3,2'3'-Tetrakis(3-hydroxytetradecanoyl)-D-glucosaminyl-1,6-beta-D-glucosamine 1,4'-bisphosphate <=> 3-Deoxy-D-manno-octulosonyl-lipid IV(A). 2,3,2'3'-Tetrakis(3-hydroxytetradecanoyl)-D-glucosaminyl-1,6-beta-D-glucosamine 1,4'-bisphosphate + CMP-3-deoxy-D-manno-octulosonate <=> 3-Deoxy-D-manno-octulosonyl-lipid IV(A) + CMP (R04658, EC 2.4.99.12). Catalysed by 3-deoxy-D-manno-octulosonic-acid transferase: BO996_18100.
(8) 3-Deoxy-D-manno-octulosonyl-lipid IV(A) <=> KDO2-lipid IVA. 3-Deoxy-D-manno-octulosonyl-lipid IV(A) + CMP-3-deoxy-D-manno-octulosonate <=> KDO2-lipid IVA + CMP (R05074, EC 2.4.99.13). Catalysed by 3-deoxy-D-manno-octulosonic-acid transferase: BO996_18100.
(9) KDO2-lipid IVA <=> Lauroyl-KDO2-lipid IV(A). Reaction R05146. No gene is listed for this step.
(10) Lauroyl-KDO2-lipid IV(A) <=> KDO2-lipid A. Reaction R05075. No gene is listed for this step.

## C5 isoprenoid biosynthesis, non-mevalonate pathway (module M00096, partly present)
(1) D-Glyceraldehyde 3-phosphate + Pyruvate <=> 1-Deoxy-D-xylulose 5-phosphate. Pyruvate + D-Glyceraldehyde 3-phosphate <=> 1-Deoxy-D-xylulose 5-phosphate + CO2 (R05636, EC 2.2.1.7). Catalysed by 1-deoxy-D-xylulose-5-phosphate synthase: BO996_10460.
(2) 1-Deoxy-D-xylulose 5-phosphate <=> 2-C-Methyl-D-erythritol 4-phosphate. 2-C-Methyl-D-erythritol 4-phosphate + NADP+ <=> 1-Deoxy-D-xylulose 5-phosphate + NADPH + H+ (R05688, EC 1.1.1.267). Catalysed by 1-deoxy-D-xylulose-5-phosphate reductoisomerase: BO996_22655.
(3) 2-C-Methyl-D-erythritol 4-phosphate <=> 4-(Cytidine 5'-diphospho)-2-C-methyl-D-erythritol. 2-C-Methyl-D-erythritol 4-phosphate + CTP <=> 4-(Cytidine 5'-diphospho)-2-C-methyl-D-erythritol + Diphosphate (R05633, EC 2.7.7.60). Catalysed by 2-C-methyl-D-erythritol 4-phosphate cytidylyltransferase: BO996_13145.
(4) 4-(Cytidine 5'-diphospho)-2-C-methyl-D-erythritol <=> 2-Phospho-4-(cytidine 5'-diphospho)-2-C-methyl-D-erythritol. 4-(Cytidine 5'-diphospho)-2-C-methyl-D-erythritol + ATP <=> 2-Phospho-4-(cytidine 5'-diphospho)-2-C-methyl-D-erythritol + ADP (R05634, EC 2.7.1.148). Catalysed by 4-diphosphocytidyl-2-C-methyl-D-erythritol kinase: BO996_25275.
(5) 2-Phospho-4-(cytidine 5'-diphospho)-2-C-methyl-D-erythritol <=> 2-C-Methyl-D-erythritol 2,4-cyclodiphosphate. 2-Phospho-4-(cytidine 5'-diphospho)-2-C-methyl-D-erythritol <=> 2-C-Methyl-D-erythritol 2,4-cyclodiphosphate + CMP (R05637, EC 4.6.1.12). Catalysed by 2-C-methyl-D-erythritol 2,4-cyclodiphosphate synthase: BO996_13150.
(6) 2-C-Methyl-D-erythritol 2,4-cyclodiphosphate <=> 1-Hydroxy-2-methyl-2-butenyl 4-diphosphate. 2-C-Methyl-D-erythritol 2,4-cyclodiphosphate + 2 Reduced ferredoxin <=> 1-Hydroxy-2-methyl-2-butenyl 4-diphosphate + H2O + 2 Oxidized ferredoxin (R08689, EC 1.17.7.1). Catalysed by (E)-4-hydroxy-3-methylbut-2-enyl-diphosphate synthase: BO996_23095. Alternatively: 1-Hydroxy-2-methyl-2-butenyl 4-diphosphate + H2O + Oxidized flavodoxin <=> 2-C-Methyl-D-erythritol 2,4-cyclodiphosphate + Reduced flavodoxin (R10859, EC 1.17.7.3). Catalysed by (E)-4-hydroxy-3-methylbut-2-enyl-diphosphate synthase: BO996_23095.
(7) 1-Hydroxy-2-methyl-2-butenyl 4-diphosphate <=> Isopentenyl diphosphate. 1-Hydroxy-2-methyl-2-butenyl 4-diphosphate + 2 Reduced ferredoxin + 2 H+ <=> Isopentenyl diphosphate + 2 Oxidized ferredoxin + H2O (R05884, EC 1.17.7.4). Catalysed by 4-hydroxy-3-methylbut-2-en-1-yl diphosphate reductase: BO996_09020.
(8) Isopentenyl diphosphate <=> Dimethylallyl diphosphate. Reaction R01123. No gene is listed for this step.

## Methionine salvage pathway (module M00034, partly present)
(1) L-Methionine <=> S-Adenosyl-L-methionine. Orthophosphate + Diphosphate + S-Adenosyl-L-methionine <=> ATP + L-Methionine + H2O (R00177, EC 2.5.1.6). Catalysed by S-adenosylmethionine synthetase: BO996_26110.
(2) S-Adenosyl-L-methionine <=> S-Adenosylmethioninamine. Reaction R00178. No gene is listed for this step.
(3) S-Adenosylmethioninamine <=> 5'-Methylthioadenosine. S-Adenosylmethioninamine + Putrescine <=> 5'-Methylthioadenosine + Spermidine (R01920, EC 2.5.1.16). Catalysed by spermidine synthase: BO996_03760, BO996_21835, BO996_25085.
(4) 5'-Methylthioadenosine <=> 5-Methylthio-D-ribose. 5'-Methylthioadenosine + H2O <=> Adenine + 5-Methylthio-D-ribose (R01401, EC 3.2.2.9). Catalysed by adenosylhomocysteine nucleosidase: BO996_04845.
(5) 5-Methylthio-D-ribose <=> S-Methyl-5-thio-D-ribose 1-phosphate. Reaction R04143. No gene is listed for this step.
* Alternative to steps 4-5: 5'-Methylthioadenosine <=> S-Methyl-5-thio-D-ribose 1-phosphate. 5'-Methylthioadenosine + Orthophosphate <=> Adenine + S-Methyl-5-thio-D-ribose 1-phosphate (R01402, EC 2.4.2.28). Catalysed by purine-nucleoside/S-methyl-5'-thioadenosine phosphorylase / adenosine deaminase: BO996_16275.
(6) S-Methyl-5-thio-D-ribose 1-phosphate <=> S-Methyl-5-thio-D-ribulose 1-phosphate. Reaction R04420. No gene is listed for this step.
(7) S-Methyl-5-thio-D-ribulose 1-phosphate <=> 2,3-Diketo-5-methylthiopentyl-1-phosphate. Reaction R07392. No gene is listed for this step.
(8) 2,3-Diketo-5-methylthiopentyl-1-phosphate <=> 2-Hydroxy-3-keto-5-methylthiopentenyl-1-phosphate. Reaction R07393. No gene is listed for this step.
(9) 2-Hydroxy-3-keto-5-methylthiopentenyl-1-phosphate <=> 1,2-Dihydroxy-5-(methylthio)pent-1-en-3-one. 2-Hydroxy-3-keto-5-methylthiopentenyl-1-phosphate + H2O <=> 1,2-Dihydroxy-5-(methylthio)pent-1-en-3-one + Orthophosphate (R07394, EC 3.1.3.87). Catalysed by 2-hydroxy-3-keto-5-methylthiopentenyl-1-phosphate phosphatase: BO996_02350.
(10) 1,2-Dihydroxy-5-(methylthio)pent-1-en-3-one <=> 4-Methylthio-2-oxobutanoic acid. 1,2-Dihydroxy-5-(methylthio)pent-1-en-3-one + Oxygen <=> 4-Methylthio-2-oxobutanoic acid + Formate (R07364, EC 1.13.11.54). Catalysed by 1,2-dihydroxy-3-keto-5-methylthiopentene dioxygenase: BO996_14675.
(11) 4-Methylthio-2-oxobutanoic acid <=> L-Methionine. 4-Methylthio-2-oxobutanoic acid + L-Glutamate <=> L-Methionine + 2-Oxoglutarate (R07396, EC 2.6.1.57). Catalysed by aromatic-amino-acid transaminase: BO996_10105, BO996_18315.

## NAD biosynthesis, aspartate => quinolinate => NAD (module M00115, partly present)
(1) L-Aspartate <=> Iminoaspartate. L-Aspartate + Oxygen <=> Iminoaspartate + Hydrogen peroxide (R00481, EC 1.4.3.16). Catalysed by L-aspartate oxidase: BO996_09995. Alternatively: L-Aspartate + NAD+ <=> Iminoaspartate + NADH + H+ (R07410, EC 1.4.1.21). Catalysed by aspartate dehydrogenase: BO996_04840. Alternatively: L-Aspartate + NADP+ <=> Iminoaspartate + NADPH + H+ (R07407, EC 1.4.1.21). Catalysed by aspartate dehydrogenase: BO996_04840.
(2) Iminoaspartate <=> Quinolinate. Quinolinate + 2 H2O + Orthophosphate <=> Iminoaspartate + Glycerone phosphate (R04292, EC 2.5.1.72). Catalysed by quinolinate synthase: BO996_10000.
(3) Quinolinate <=> Nicotinate D-ribonucleotide. Nicotinate D-ribonucleotide + Diphosphate + CO2 <=> Quinolinate + 5-Phospho-alpha-D-ribose 1-diphosphate (R03348, EC 2.4.2.19). Catalysed by nicotinate-nucleotide pyrophosphorylase (carboxylating): BO996_07735.
(4) Nicotinate D-ribonucleotide <=> Deamino-NAD+. ATP + Nicotinate D-ribonucleotide <=> Diphosphate + Deamino-NAD+ (R03005, EC 2.7.7.1). Catalysed by bifunctional NMN adenylyltransferase/nudix hydrolase: BO996_26170.
(5) Deamino-NAD+ <=> NAD+. ATP + Deamino-NAD+ + L-Glutamine + H2O <=> AMP + Diphosphate + NAD+ + L-Glutamate (R00257, EC 6.3.5.1). Catalysed by NAD+ synthase (glutamine-hydrolysing): BO996_22315, BO996_26165.

## Phenylacetate degradation, phenylaxetate => acetyl-CoA/succinyl-CoA (module M00878, partly present)
(1) Phenylacetic acid <=> Phenylacetyl-CoA. ATP + Phenylacetic acid + CoA <=> AMP + Diphosphate + Phenylacetyl-CoA (R02539, EC 6.2.1.30). Catalysed by phenylacetate-CoA ligase: BO996_00410, BO996_04105.
(2) Phenylacetyl-CoA <=> 2-(1,2-Epoxy-1,2-dihydrophenyl)acetyl-CoA. Phenylacetyl-CoA + Oxygen + NADPH + H+ <=> 2-(1,2-Epoxy-1,2-dihydrophenyl)acetyl-CoA + H2O + NADP+ (R09838, EC 1.14.13.149). Catalysed by ring-1,2-phenylacetyl-CoA epoxidase subunit PaaC: BO996_04120; ring-1,2-phenylacetyl-CoA epoxidase subunit PaaD: BO996_04125; ring-1,2-phenylacetyl-CoA epoxidase subunit PaaE: BO996_04130.
(3) 2-(1,2-Epoxy-1,2-dihydrophenyl)acetyl-CoA <=> 2-Oxepin-2(3H)-ylideneacetyl-CoA (R09837, EC 5.3.3.18). Catalysed by 2-(1,2-epoxy-1,2-dihydrophenyl)acetyl-CoA isomerase: BO996_00420, BO996_02015, BO996_02865, BO996_22010.
(4) 2-Oxepin-2(3H)-ylideneacetyl-CoA <=> 3-Oxo-5,6-dehydrosuberyl-CoA semialdehyde. Reaction R09836. No gene is listed for this step.
(5) 3-Oxo-5,6-dehydrosuberyl-CoA semialdehyde <=> 3-Oxo-5,6-dehydrosuberyl-CoA. Reaction R09820. No gene is listed for this step.
(6) 3-Oxo-5,6-dehydrosuberyl-CoA <=> 5-Carboxy-2-pentenoyl-CoA. 3-Oxo-5,6-dehydrosuberyl-CoA + CoA <=> 5-Carboxy-2-pentenoyl-CoA + Acetyl-CoA (R09839, EC 2.3.1.223). Catalysed by 2-(1,2-epoxy-1,2-dihydrophenyl)acetyl-CoA isomerase: BO996_00420, BO996_02015, BO996_02865, BO996_22010.
(7) 5-Carboxy-2-pentenoyl-CoA <=> (3S)-3-Hydroxyadipyl-CoA. 5-Carboxy-2-pentenoyl-CoA + H2O <=> (3S)-3-Hydroxyadipyl-CoA (R06942, EC 4.2.1.17). Catalysed by enoyl-CoA hydratase: BO996_07690.
(8) (3S)-3-Hydroxyadipyl-CoA <=> 3-Oxoadipyl-CoA. (3S)-3-Hydroxyadipyl-CoA + NAD+ <=> 3-Oxoadipyl-CoA + NADH + H+ (R06941, EC 1.1.1.157). Catalysed by 3-hydroxybutyryl-CoA dehydrogenase: BO996_06115, BO996_15075, BO996_28010.
(9) 3-Oxoadipyl-CoA <=> Succinyl-CoA. Succinyl-CoA + Acetyl-CoA <=> CoA + 3-Oxoadipyl-CoA (R00829, EC 2.3.1.16). Catalysed by acetyl-CoA acyltransferase: BO996_07100, BO996_15210, BO996_21985, BO996_03555, BO996_06830.

## De novo pyrimidine biosynthesis, glutamine (+ PRPP) => UMP (module M00051, partly present)
(1) L-Glutamine <=> Carbamoyl phosphate. 2 ATP + L-Glutamine + HCO3- + H2O <=> 2 ADP + Orthophosphate + L-Glutamate + Carbamoyl phosphate (R00575, EC 6.3.5.5). Catalysed by carbamoyl-phosphate synthase large subunit: BO996_22600; carbamoyl-phosphate synthase small subunit: BO996_22605.
(2) Carbamoyl phosphate <=> N-Carbamoyl-L-aspartate. Carbamoyl phosphate + L-Aspartate <=> Orthophosphate + N-Carbamoyl-L-aspartate (R01397, EC 2.1.3.2). Catalysed by aspartate carbamoyltransferase catalytic subunit: BO996_07925.
(3) N-Carbamoyl-L-aspartate <=> (S)-Dihydroorotate. (S)-Dihydroorotate + H2O <=> N-Carbamoyl-L-aspartate (R01993, EC 3.5.2.3). Catalysed by dihydroorotase: BO996_07055, BO996_07930.
(4) (S)-Dihydroorotate <=> Orotate. (S)-Dihydroorotate + Quinone <=> Orotate + Hydroquinone (R01868, EC 1.3.5.2). Catalysed by dihydroorotate dehydrogenase: BO996_18225.
(5) Orotate + 5-Phospho-alpha-D-ribose 1-diphosphate <=> Orotidine 5'-phosphate. Orotidine 5'-phosphate + Diphosphate <=> Orotate + 5-Phospho-alpha-D-ribose 1-diphosphate (R01870, EC 2.4.2.10). Catalysed by orotate phosphoribosyltransferase: BO996_01245.
(6) Orotidine 5'-phosphate <=> UMP. Orotidine 5'-phosphate <=> UMP + CO2 (R00965, EC 4.1.1.23). Catalysed by orotidine-5'-phosphate decarboxylase: BO996_04190.

## Leucine degradation, leucine => acetoacetate + acetyl-CoA (module M00036, partly present)
(1) L-Leucine <=> 4-Methyl-2-oxopentanoate. L-Leucine + 2-Oxoglutarate <=> 4-Methyl-2-oxopentanoate + L-Glutamate (R01090, EC 2.6.1.42). Catalysed by branched-chain amino acid aminotransferase: BO996_01390.
(2) 4-Methyl-2-oxopentanoate + Enzyme N6-(lipoyl)lysine => [Dihydrolipoyllysine-residue (2-methylpropanoyl)transferase] S-(3-methylbutanoyl)dihydrolipoyllysine. Reaction R07601 then R07602. No gene is listed for this step.
(3) [Dihydrolipoyllysine-residue (2-methylpropanoyl)transferase] S-(3-methylbutanoyl)dihydrolipoyllysine <=> 3-Methylbutanoyl-CoA + Enzyme N6-(dihydrolipoyl)lysine. Reaction R04097. No gene is listed for this step.
(4) Enzyme N6-(dihydrolipoyl)lysine <=> Enzyme N6-(lipoyl)lysine. Reaction R07618 (BO996_15795, BO996_18175, BO996_18385), as in step 6 of module M00009.
(5) From the product of step 3: 3-Methylbutanoyl-CoA <=> 3-Methylcrotonyl-CoA. 3-Methylbutanoyl-CoA + FAD <=> 3-Methylcrotonyl-CoA + FADH2 (R04095, EC 1.3.8.4, 1.3.8.7). Catalysed by acyl-CoA dehydrogenase: BO996_01995, BO996_02560, BO996_13490, BO996_15060, BO996_16700, BO996_20220; isovaleryl-CoA dehydrogenase: BO996_28135.
(6) 3-Methylcrotonyl-CoA <=> 3-Methylglutaconyl-CoA. ATP + 3-Methylcrotonyl-CoA + HCO3- <=> ADP + Orthophosphate + 3-Methylglutaconyl-CoA (R04138, EC 6.4.1.4). Catalysed by 3-methylcrotonyl-CoA carboxylase alpha subunit: BO996_28030.
(7) 3-Methylglutaconyl-CoA <=> (S)-3-Hydroxy-3-methylglutaryl-CoA. (S)-3-Hydroxy-3-methylglutaryl-CoA <=> 3-Methylglutaconyl-CoA + H2O (R02085, EC 4.2.1.18). Catalysed by methylglutaconyl-CoA hydratase: BO996_28040.
(8) (S)-3-Hydroxy-3-methylglutaryl-CoA <=> Acetoacetate. (S)-3-Hydroxy-3-methylglutaryl-CoA <=> Acetyl-CoA + Acetoacetate (R01360, EC 4.1.3.4). Catalysed by hydroxymethylglutaryl-CoA lyase: BO996_13280, BO996_13665, BO996_14505, BO996_28000.

## NAD biosynthesis, tryptophan => quinolinate => NAD (module M00912, partly present)
(1) L-Tryptophan <=> L-Formylkynurenine. L-Tryptophan + Oxygen <=> L-Formylkynurenine (R00678, EC 1.13.11.11). Catalysed by tryptophan 2,3-dioxygenase: BO996_10055, BO996_10100.
(2) L-Formylkynurenine <=> L-Kynurenine. L-Formylkynurenine + H2O <=> Formate + L-Kynurenine (R01959, EC 3.5.1.9). Catalysed by arylformamidase: BO996_20305; arylformamidase: BO996_10075.
(3) L-Kynurenine <=> 3-Hydroxy-L-kynurenine. Reaction R01960. No gene is listed for this step.
(4) 3-Hydroxy-L-kynurenine <=> 3-Hydroxyanthranilate. 3-Hydroxy-L-kynurenine + H2O <=> 3-Hydroxyanthranilate + L-Alanine (R02668, EC 3.7.1.3). Catalysed by kynureninase: BO996_10070.
(5) 3-Hydroxyanthranilate <=> 2-Amino-3-carboxymuconate semialdehyde. Reaction R02665. No gene is listed for this step.
(6) 2-Amino-3-carboxymuconate semialdehyde <=> Quinolinate. Quinolinate + H2O <=> 2-Amino-3-carboxymuconate semialdehyde (R04293). Non-enzymatic.
(7) Quinolinate <=> Nicotinate D-ribonucleotide. Reaction R03348 (BO996_07735), as in step 3 of module M00115.
(8) Nicotinate D-ribonucleotide <=> Deamino-NAD+. Reaction R03005 (BO996_26170), as in step 4 of module M00115.
(9) Deamino-NAD+ <=> NAD+. Reaction R00257 (BO996_22315, BO996_26165), as in step 5 of module M00115.

## Thiamine biosynthesis, prokaryotes, AIR (+ DXP/glycine) => TMP/TPP (module M00895, partly present)
(1) Sulfur-carrier protein <=> Adenylyl-[sulfur-carrier protein]. Reaction R07459. No gene is listed for this step.
(2) Adenylyl-[sulfur-carrier protein] <=> Thiocarboxy-[sulfur-carrier protein]. Reaction R07461. No gene is listed for this step.
(3) New starting compound: Glycine <=> Iminoglycine. Glycine + Oxygen <=> Iminoglycine + Hydrogen peroxide (R07463, EC 1.4.3.19). Catalysed by glycine oxidase: BO996_15100.
(4) 1-Deoxy-D-xylulose 5-phosphate + Iminoglycine + Thiocarboxy-[sulfur-carrier protein] <=> 2-[(2R,5Z)-2-Carboxy-4-methylthiazol-5(2H)-ylidene]ethyl phosphate. 1-Deoxy-D-xylulose 5-phosphate + Iminoglycine + Thiocarboxy-[sulfur-carrier protein] <=> 2-[(2R,5Z)-2-Carboxy-4-methylthiazol-5(2H)-ylidene]ethyl phosphate + Sulfur-carrier protein + 2 H2O (R10247, EC 2.8.1.10). Catalysed by thiazole synthase: BO996_15090.
(5) 2-[(2R,5Z)-2-Carboxy-4-methylthiazol-5(2H)-ylidene]ethyl phosphate <=> 2-(2-Carboxy-4-methylthiazol-5-yl)ethyl phosphate. Reaction R09977. No gene is listed for this step.
(6) New starting compound: Aminoimidazole ribotide <=> 4-Amino-2-methyl-5-(phosphooxymethyl)pyrimidine. Aminoimidazole ribotide + S-Adenosyl-L-methionine <=> 4-Amino-2-methyl-5-(phosphooxymethyl)pyrimidine + 5'-Deoxyadenosine + L-Methionine + Formate + CO (R03472, EC 4.1.99.17). Catalysed by phosphomethylpyrimidine synthase: BO996_10760.
(7) 4-Amino-2-methyl-5-(phosphooxymethyl)pyrimidine <=> 4-Amino-5-hydroxymethyl-2-methylpyrimidine diphosphate. ATP + 4-Amino-2-methyl-5-(phosphooxymethyl)pyrimidine <=> ADP + 4-Amino-5-hydroxymethyl-2-methylpyrimidine diphosphate (R04509, EC 2.7.4.7). Catalysed by hydroxymethylpyrimidine/phosphomethylpyrimidine kinase: BO996_07875, BO996_15105.
(8) 4-Amino-5-hydroxymethyl-2-methylpyrimidine diphosphate + 2-(2-Carboxy-4-methylthiazol-5-yl)ethyl phosphate <=> Thiamin monophosphate. 4-Amino-5-hydroxymethyl-2-methylpyrimidine diphosphate + 2-(2-Carboxy-4-methylthiazol-5-yl)ethyl phosphate <=> Thiamin monophosphate + Diphosphate + CO2 (R10712, EC 2.5.1.3). Catalysed by thiamine-phosphate pyrophosphorylase: BO996_15085.
(9) Thiamin monophosphate <=> Thiamin diphosphate. ATP + Thiamin monophosphate <=> ADP + Thiamin diphosphate (R00617, EC 2.7.4.16). Catalysed by thiamine-monophosphate kinase: BO996_03595.

## Ubiquinone biosynthesis, prokaryotes, chorismate (+ polyprenyl-PP) => ubiquinol (module M00117, partly present)
(1) Chorismate <=> 4-Hydroxybenzoate. Reaction R01302. No gene is listed for this step.
(2) 4-Hydroxybenzoate + all-trans-Polyprenyl diphosphate <=> 4-Hydroxy-3-polyprenylbenzoate. all-trans-Polyprenyl diphosphate + 4-Hydroxybenzoate <=> 4-Hydroxy-3-polyprenylbenzoate + Diphosphate (R05000, EC 2.5.1.39). Catalysed by 4-hydroxybenzoate polyprenyltransferase: BO996_05165.
(3) 4-Hydroxy-3-polyprenylbenzoate <=> 2-Polyprenylphenol. Reaction R04985. No gene is listed for this step.
(4) 2-Polyprenylphenol <=> 2-Polyprenyl-6-hydroxyphenol. Reaction R08768. No gene is listed for this step.
(5) 2-Polyprenyl-6-hydroxyphenol <=> 2-Polyprenyl-6-methoxyphenol. 2-Polyprenyl-6-hydroxyphenol + S-Adenosyl-L-methionine <=> 2-Polyprenyl-6-methoxyphenol + S-Adenosyl-L-homocysteine (R08769, EC 2.1.1.222). Catalysed by 2-polyprenyl-6-hydroxyphenyl methylase / 3-demethylubiquinone-9 3-methyltransferase: BO996_21425.
